Glyoxylate and dicarboxylate metabolism in an organism or community that the file does not name
Subsystem of 796 (emmaatlls/git_repository_emma), a genome-scale metabolic model of an organism or community that the file does not name. It holds 3 reactions and 5 genes.
The model file names no subsystems; reactions are grouped by the subsystem or pathway that their identifiers have in BiGG, VMH, KEGG or MetaCyc, so a group may be only a fragment of its pathway.

- 4 Hydroxy 2 oxoglutarate <-> Glyoxylate + Pyruvate in the cytosol. 2-dehydro-3-deoxy-phosphogluconate aldolase (EC 4.1.3.16, 4.1.3.42), encoded by CPMLCC_00513.
- Glycine + H2O + O2 -> Glyoxylate + Hydrogen peroxide + Ammonium in the cytosol. Glycine oxidase (EC 1.4.3.19, 1.4.3.3), encoded by CPMLCC_02100.
- (R)-3-Hydroxybutyryl-CoA <-> Crotonoyl-CoA + H2O in the cytosol. (3R)-3-Hydroxybutanoyl-CoA hydro-lyase (EC 4.2.1.55), encoded by CPMLCC_00237 or CPMLCC_02373 or CPMLCC_04866.

Genes: CPMLCC_00513, CPMLCC_02100, CPMLCC_00237, CPMLCC_02373, CPMLCC_04866